De Novo Triacylglycerol Biosynthesis TG(8:0/i-20:0/i-22:0) (SMP0110359, PW111402)

Organism: Bos taurus
Category: Metabolic

Description
A triglyceride (TG, triacylglycerol, TAG, or triacylglyceride) is an ester derived from glycerol and three fatty acids. Triglycerides are the main constituents of body fat in humans and other animals, as well as vegetable fat. They are also present in the blood to enable the bidirectional transference of adipose fat and blood glucose from the liver, and are a major component of human skin oils (Wikipedia). De novo biosynthesis of triglycerides is also known as the phosphatidic acid pathway, and it is mainly associated with the liver and adipose tissue. All membrane-localized enzymes are coloured dark green in the image. First, dihydroxyacetone phosphate (or glycerone phosphate) from glycolysis is used by the cytosolic enzyme glycerol-3-phosphate dehydrogenase [NAD(+)] to synthesize sn-glycerol 3-phosphate. Second, the mitochondrial outer membrane enzyme glycerol-3-phosphate acyltransferase esterifies an acyl-group to the sn-1 position of sn-glycerol 3-phosphate to form 1-acyl-sn-glycerol 3-phosphate (lysophosphatidic acid or LPA). The next three steps are localized to the endoplasmic reticulum membrane. The enzyme 1-acyl-sn-glycerol-3-phosphate acyltransferase converts LPA into phosphatidic acid (1,2-diacyl-sn-glycerol 3-phosphate) by esterifying an acyl-group to the sn-2 position of the glycerol backbone. Next, magnesium-dependent phosphatidate phosphatase catalyzes the conversion of phosphatidic acid into diacylglycerol. Last, the enzyme diacylglycerol O-acyltransferase synthesizes triacylglycerol from diacylglycerol and a fatty acyl-CoA.

Steps
1. NADH + Dihydroxyacetone phosphate + Hydrogen Ion => NAD + Glycerol 3-phosphate; catalyst: Glycerol-3-phosphate dehydrogenase [NAD(+)], cytoplasmic (GPD1)
2. Octanoyl-CoA + Glycerol 3-phosphate => Coenzyme A + LPA(8:0/0:0); catalyst: Dihydroxyacetone phosphate acyltransferase (GNPAT)
3. Transport: LPA(8:0/0:0) [Mitochondrial Outer Membrane] => LPA(8:0/0:0) [Endoplasmic Reticulum Membrane]
4. LPA(8:0/0:0) + Isoeicosanoyl-CoA => Coenzyme A + PA(8:0/i-20:0); catalyst: 1-acyl-sn-glycerol-3-phosphate acyltransferase alpha (AGPAT1)
5. PA(8:0/i-20:0) + Water => DG(8:0/i-20:0/0:0) + Phosphate; catalyst: Lipin 1 (LPIN1)
6. DG(8:0/i-20:0/0:0) + Isodocosanoyl-CoA => Coenzyme A + TG(8:0/i-20:0/i-22:0); catalyst: Diacylglycerol O-acyltransferase 1 (DGAT1)

Linked pathways
Glycolysis via Dihydroxyacetone phosphate

Proteins
Glycerol-3-phosphate dehydrogenase [NAD(+)], cytoplasmic (GPD1, Q5EA88); Dihydroxyacetone phosphate acyltransferase (GNPAT, A4IF87); Lipin 1 (LPIN1, E1BPE8); Diacylglycerol O-acyltransferase 1 (DGAT1, Q8MK44); 1-acyl-sn-glycerol-3-phosphate acyltransferase alpha (AGPAT1, Q95JH2)

Metabolites
Coenzyme A; DG(8:0/i-20:0/0:0); Dihydroxyacetone phosphate; Glycerol 3-phosphate; Hydrogen Ion; Isodocosanoyl-CoA; Isoeicosanoyl-CoA; LPA(8:0/0:0); NAD; NADH; Octanoyl-CoA; PA(8:0/i-20:0); Phosphate; TG(8:0/i-20:0/i-22:0); Water